One subsystem of PS (uditakankananonononono/mega27-02-virtual-cell), a genome-scale metabolic model of an organism or community that the file does not name: 3 reactions and 2 genes.
The model file names no subsystems; reactions are grouped by the subsystem or pathway that their identifiers have in BiGG, VMH, KEGG or MetaCyc, so a group may be only a fragment of its pathway.

1. FUCpts
   L-fuculose [extracellular space] + Phosphoenolpyruvate [cytosol] => L-Fuculose 1-phosphate [cytosol] + Pyruvate [cytosol]

2. D-sorbitol transport via PEP:Pyr PTS
   Phosphoenolpyruvate [cytosol] + D-Sorbitol [extracellular space] => Pyruvate [cytosol] + D-Sorbitol 6-phosphate [cytosol]
   Genes: Dsui_0742 and Dsui_0743
   MetaNetX MNXR104290

3. UACCpts
   H2O [cytosol] + Phosphoenolpyruvate [cytosol] + UDP-N-acetyl-3-O-(1-carboxyvinyl)-D-glucosamine [extracellular space] => 3 H+ [cytosol] + Phosphate [cytosol] + Pyruvate [cytosol] + UDP-N-acetyl-3-O-(1-carboxyvinyl)-D-glucosamine [cytosol]

Genes: Dsui_0742, Dsui_0743

Subsystem: PEP-dependent transporter